Model Exported from COBRA Toolbox (hongzhonglu/yeast_GEM_multi_omics_analysis): Sphingoglycolipid metabolism
Organism: Saccharomyces cerevisiae S288C
4 reactions and 6 genes.

- ceramide-1 (C24) + 1-phosphatidyl-1D-myo-inositol (1-18:1, 2-18:1) => inositol-P-ceramide A (C24) + diglyceride (1-18:1, 2-18:1) in the cytoplasm. IPC synthase (PI (1-18:1, 2-18:1) ceramide-1 (C24)), encoded by KEI1 [YDR367W] and AUR1 [YKL004W].
- GDP-alpha-D-mannose + inositol-P-ceramide A (C24) => GDP + H+ + mannosylinositol phosphorylceramide A (C24) in the cytoplasm. MIPC synthase, encoded by (CSG2 [YBR036C] and CSH1 [YBR161W]) or (CSG2 [YBR036C] and SUR1 [YPL057C]). model.S(604,597) curated (PR #222)
- mannosylinositol phosphorylceramide A (C24) + 1-phosphatidyl-1D-myo-inositol (1-18:1, 2-18:1) => inositol phosphomannosylinositol phosphoceramide A (C24) + diglyceride (1-18:1, 2-18:1) in the cytoplasm. inositolphosphotransferase (PI (1-18:1, 2-18:1) MIPC-A (C24)), encoded by IPT1 [YDR072C].
- ceramide-3 (C26) + 1-phosphatidyl-1D-myo-inositol (1-18:1, 2-18:1) => inositol-P-ceramide C (C26) + diglyceride (1-18:1, 2-18:1) in the cytoplasm. IPC synthase (PI (1-18:1, 2-18:1) ceramide-3 (C26)), encoded by KEI1 [YDR367W] and AUR1 [YKL004W].

Genes: CSG2, CSH1, SUR1, IPT1, KEI1, AUR1